One subsystem of SRR9206185.asm1 (Gibbons-Lab/2021_microbiome_course_data), a genome-scale metabolic model of an organism or community that the file does not name: 3 reactions and 3 genes.
The model file names no subsystems; reactions are grouped by the subsystem or pathway that their identifiers have in BiGG, VMH, KEGG or MetaCyc, so a group may be only a fragment of its pathway.

1. Geranylgeranyltranstransferase, EC 2.5.1.81
   Geranylgeranyl diphosphate + Isopentenyl diphosphate → All trans Pentaprenyl diphosphate + Diphosphate  (cytosol)
   Genes: k141_149_117 or k141_35_6

2. Trans pentaprenyltranstransferase, EC 2.5.1.-
   Isopentenyl diphosphate + All trans Pentaprenyl diphosphate → All trans Hexaprenyl diphosphate + Diphosphate  (cytosol)
   Genes: k141_35_6

3. 2C-methyl-D-erythritol 2,4 cyclodiphosphate dehydratase
   2-C-methyl-D-erythritol 2,4-cyclodiphosphate + NADPH → 1-hydroxy-2-methyl-2-(E)-butenyl 4-diphosphate + H2O + NADP+  (cytosol)
   Genes: k141_28_2

Genes: k141_149_117, k141_35_6, k141_28_2

Subsystem: Terpenoid backbone biosynthesis